Path2Models BMID000000140404: Amino sugar and nucleotide sugar metabolism
Organism: Rattus norvegicus
45 reactions and 52 genes.
The model assigns no subsystems; reactions are grouped by the KEGG pathway of their KEGG reaction, so a group may be only a fragment of its pathway. Arrows are two-way because the pipeline did not curate directions.

1. UDP-glucose:NAD+ 6-oxidoreductase (MNXR24865_i), EC 1.1.1.22
   H2O + UDP-D-glucose(2-) + 2 NAD(+) ⇌ 3 H(+) + 2 NADH(2-) + UDP-alpha-D-glucuronate(3-)  (intracellular)
   Genes: Ugdh

2. NADH:ferricytochrome-b5 oxidoreductase (MNXR14528_i), EC 1.6.2.2
   2 ferrocytochrome b5 + NAD(+) ⇌ NADH(2-) + 2 ferricytochrome b5  (intracellular)
   Genes: Cyb5r3 or Cyb5r1 or Cyb5r2

3. CMP-N-acetylneuraminate,ferrocytochrome-b5:oxygen oxidoreductase (N-acetyl-hydroxylating) (MNXR14739_i), EC 1.14.18.2
   2 H(+) + 2 ferrocytochrome b5 + CMP-N-acetyl-beta-neuraminate + dioxygen ⇌ 2 ferricytochrome b5 + H2O + CMP-N-glycoloyl-beta-neuraminate(2-)  (intracellular)
   Genes: Cmah

4. N-acetylneuraminate,ferrocytochrome-b5:oxygen oxidoreductase (N-acetyl-hydroxylating) (MNXR14895_i), EC 1.14.18.2
   2 H(+) + 2 ferrocytochrome b5 + N-acetylneuraminate + dioxygen ⇌ 2 ferricytochrome b5 + H2O + N-glycoloylneuraminate  (intracellular)
   Genes: Cmah

5. CTP:N-glycoloylneuraminate cytidylyltransferase (MNXR15600_i), EC 2.7.7.43
   H(+) + diphosphate(3-) + CMP-N-glycoloyl-beta-neuraminate(2-) ⇌ N-glycoloylneuraminate + CTP(3-)  (intracellular)
   Genes: Cmas

6. CTP:N-acetylneuraminate cytidylyltransferase (MNXR1223_i), EC 2.7.7.43
   H(+) + diphosphate(3-) + CMP-N-acetyl-beta-neuraminate ⇌ N-acetylneuraminate + CTP(3-)  (intracellular)
   Genes: Cmas

7. N-Acetylneuraminate 9-phosphate phosphohydrolase (MNXR54956_i), EC 3.1.3.29
   H2O + N-acetylneuraminate-9-phosphate ⇌ N-acetylneuraminate + phosphate  (intracellular)
   Genes: Nanp

8. phosphoenolpyruvate:N-acetyl-D-mannosamine C-(1-carboxyvinyl)transferase (phosphate-hydrolysing, 2-carboxy-2-oxoethyl-forming) (MNXR59284_i), EC 2.5.1.56, 4.1.3.19
   H2O + N-acetyl-alpha-D-mannosamine + phosphoenolpyruvate ⇌ N-acetylneuraminate + phosphate  (intracellular)
   Genes: Nans

9. D-Mannitol:NAD+ 2-oxidoreductase (MNXR54958_i), EC 4.1.3.3
   pyruvate + N-acetyl-alpha-D-mannosamine ⇌ N-acetylneuraminate  (intracellular)
   Genes: Npl

10. UDP-D-glucuronate carboxy-lyase (UDP-D-xylose-forming) (MNXR5232_i), EC 4.1.1.35
   H(+) + UDP-alpha-D-glucuronate(3-) ⇌ CO(2) + UDP-alpha-D-xylose  (intracellular)
   Genes: Uxs1

11. GTP:beta-L-fucose-1-phosphate guanylyltransferase (MNXR1932_i), EC 2.7.7.30
   H(+) + beta-L-fucose 1-phosphate(2-) + GTP ⇌ diphosphate(3-) + GDP-beta-L-fucose(2-)  (intracellular)
   Genes: Fpgt

12. GDP-L-fucose:NADP+ 4-oxidoreductase (3,5-epimerizing) (MNXR2597_i), EC 1.1.1.271
   H(+) + GDP-4-dehydro-6-deoxy-alpha-D-mannose(2-) + NADPH ⇌ GDP-beta-L-fucose(2-) + NADP(+)  (intracellular)
   Genes: Gfus

13. UTP:alpha-D-glucose-1-phosphate uridylyltransferase (MNXR37123_i), EC 2.7.7.9
   H(+) + diphosphate(3-) + UDP-D-glucose(2-) ⇌ H(+) + UTP (3-) + alpha-D-glucose 1-phosphate(2-)  (intracellular)
   Genes: Ugp2

14. alpha-D-Glucose 1-phosphate 1,6-phosphomutase (MNXR34277_i), EC 5.4.2.10, 5.4.2.2, 5.4.2.5, 5.4.2.6, 5.4.2.8
   alpha-D-glucose 6-phosphate(2-) ⇌ alpha-D-glucose 1-phosphate(2-)  (intracellular)
   Genes: Pgm1

15. UDP-glucose:alpha-D-galactose-1-phosphate uridylyltransferase (MNXR56013_i), EC 2.7.7.12
   alpha-D-galactose 1-phosphate(2-) + UDP-D-glucose(2-) ⇌ alpha-D-glucose 1-phosphate(2-) + UDP-alpha-D-galactose  (intracellular)
   Genes: Galt

16. UDP-glucose 4-epimerase (MNXR55998_i), EC 5.1.3.2
   UDP-D-glucose(2-) ⇌ UDP-alpha-D-galactose  (intracellular)
   Genes: Gale

17. UTP:alpha-D-galactose-1-phosphate uridylyltransferase (MNXR55540_i), EC 2.7.7.10
   H(+) + diphosphate(3-) + UDP-alpha-D-galactose ⇌ H(+) + UTP (3-) + alpha-D-galactose 1-phosphate(2-)  (intracellular)
   Genes: Galt

18. ATP:D-galactose 1-phosphotransferase (MNXR32659_i), EC 2.7.1.6
   H(+) + alpha-D-galactose 1-phosphate(2-) + ADP ⇌ ATP + D-galactopyranose  (intracellular)
   Genes: Galk1 or Galk2

19. UTP:N-acetyl-alpha-D-glucosamine-1-phosphate uridylyltransferase (MNXR5200_i), EC 2.7.7.23
   H(+) + diphosphate(3-) + UDP-N-acetyl-alpha-D-glucosamine(2-) ⇌ H(+) + UTP (3-) + N-acetyl-alpha-D-glucosamine 1-phosphate(2-)  (intracellular)
   Genes: Uap1l1 or Uap1

20. N-Acetyl-D-glucosamine 1-phosphate 1,6-phosphomutase (MNXR377_i), EC 5.4.2.3
   N-acetyl-D-glucosamine 6-phosphate ⇌ N-acetyl-alpha-D-glucosamine 1-phosphate(2-)  (intracellular)
   Genes: Pgm3

21. GTP:alpha-D-mannose-1-phosphate guanylyltransferase (MNXR3412_i), EC 2.7.7.13
   H(+) + GTP + alpha-D-mannose 1-phosphate(2-) ⇌ diphosphate(3-) + GDP-alpha-D-mannose  (intracellular)
   Genes: Gmppb or Gmppa

22. GDP-mannose 4,6-hydro-lyase (GDP-4-dehydro-6-deoxy-D-mannose-forming) (MNXR2783_i), EC 4.2.1.47
   H2O + GDP-4-dehydro-6-deoxy-alpha-D-mannose(2-) ⇌ GDP-alpha-D-mannose  (intracellular)
   Genes: Gmds

23. GDP:D-mannose-1-phosphate guanylyltransferase (MNXR55693_i), EC 2.7.7.22
   H(+) + GDP-alpha-D-mannose + phosphate ⇌ H(+) + GDP(2-) + alpha-D-mannose 1-phosphate(2-)  (intracellular)
   Genes: Gmppb or Gmppa

24. D-mannose 6-phosphate 1,6-phosphomutase (MNXR4351_i), EC 5.4.2.8
   alpha-D-mannose 1-phosphate(2-) ⇌ D-mannopyranose 6-phosphate(2-)  (intracellular)
   Genes: Pmm1 or Pmm2

25. ATP:D-mannose 6-phosphotransferase (MNXR2949_i), EC 2.7.1.1, 2.7.1.7
   H(+) + D-mannopyranose 6-phosphate(2-) + ADP ⇌ D-mannopyranose + ATP  (intracellular)
   Genes: Hkdc1 or Hk1 or Hk2 or Hk3

26. Protein-N(pai)-phosphohistidine:sugar N(pai)-phosphotransferase (MNXR15097_i), EC 2.7.1.69
   2 H(+) + D-mannopyranose 6-phosphate(2-) + Protein histidine ⇌ D-mannopyranose + Protein N(pi)-phospho-L-histidine  (intracellular)
   Genes: Hkdc1 or Hk1 or Hk2 or Hk3

27. D-mannose-6-phosphate aldose-ketose-isomerase (MNXR35641_i), EC 5.3.1.8
   beta-D-fructofuranose 6-phosphate(2-) ⇌ D-mannopyranose 6-phosphate(2-)  (intracellular)
   Genes: Mpi

28. ATP:6-deoxy-L-galactose 1-phosphotransferase (MNXR2257_i), EC 2.7.1.52
   H(+) + beta-L-fucose 1-phosphate(2-) + ADP ⇌ ATP + L-fucose  (intracellular)
   Genes: Fcsk

29. D-Mannitol:NAD+ 2-oxidoreductase (MNXR376_i), EC 2.7.1.59
   H(+) + N-acetyl-D-glucosamine 6-phosphate + ADP ⇌ N-acetyl-D-glucosamine + ATP  (intracellular)
   Genes: Nagk

30. D-Mannitol:NAD+ 2-oxidoreductase (MNXR54950_i), EC 5.-.-.-, 5.1.3.8
   N-acetyl-alpha-D-mannosamine ⇌ N-acetyl-D-glucosamine  (intracellular)
   Genes: Renbp

31. chitobiose N-acetylglucosaminohydrolase (MNXR5635_i), EC 3.2.1.52
   N,N'-diacetylchitobiose + H2O ⇌ 2 N-acetyl-D-glucosamine  (intracellular)
   Genes: Hexb or Hexa

32. D-Mannitol:NAD+ 2-oxidoreductase (MNXR35573_i), EC 3.2.1.14
   H2O + chitin ⇌ N-acetyl-D-glucosamine + chitin  (intracellular)
   Genes: Chia or Chit1 or Chi3l1

33. [1,4-(N-Acetyl-beta-D-glucosaminyl)]n glycanohydrolase (MNXR35709_i), EC 3.2.1.14
   H2O + chitin ⇌ N-acetyl-D-glucosaminide + chitin  (intracellular)
   Genes: Chia or Chit1 or Chi3l1

34. UDP-N-acetyl-D-glucosamine 2-epimerase (MNXR55977_i), EC 3.2.1.-, 3.2.1.183, 5.1.3.14
   H2O + UDP-N-acetyl-alpha-D-glucosamine(2-) ⇌ H(+) + UDP + N-acetyl-alpha-D-mannosamine  (intracellular)
   Genes: Gne

35. ATP:N-acyl-D-mannosamine 6-phosphotransferase (MNXR55039_i), EC 2.7.1.59, 2.7.1.60
   H(+) + N-acetyl-D-mannosamine-6-phosphate + ADP ⇌ ATP + N-acetyl-alpha-D-mannosamine  (intracellular)
   Genes: Gne

36. phosphoenolpyruvate:N-acetyl-D-mannosamine-6-phosphate C-(1-carboxyvinyl)transferase (phosphate-hydrolysing, 2-carboxy-2-oxoethyl-forming) (MNXR54955_i), EC 2.5.1.56, 2.5.1.57
   N-acetyl-D-mannosamine-6-phosphate + H2O + phosphoenolpyruvate ⇌ N-acetylneuraminate-9-phosphate + phosphate  (intracellular)
   Genes: Nans

37. N-Acetyl-D-glucosamine-6-phosphate amidohydrolase (MNXR542_i), EC 3.5.1.25
   H2O + N-acetyl-D-glucosamine 6-phosphate ⇌ acetate + 2-ammonio-2-deoxy-D-glucopyranose 6-phosphate(1-)  (intracellular)
   Genes: Amdhd2

38. L-glutamine:D-fructose-6-phosphate isomerase (deaminating) (MNXR37162_i), EC 2.6.1.16
   L-glutamine zwitterion + beta-D-fructofuranose 6-phosphate(2-) ⇌ 2-ammonio-2-deoxy-D-glucopyranose 6-phosphate(1-) + L-glutamate  (intracellular)
   Genes: Gfpt1 or Gfpt2 or Gnpda2 or Gnpda1

39. D-glucosamine-6-phosphate aminohydrolase (ketol isomerizing) (MNXR37125_i), EC 3.5.99.6
   H2O + 2-ammonio-2-deoxy-D-glucopyranose 6-phosphate(1-) ⇌ NH4(+) + beta-D-fructofuranose 6-phosphate(2-)  (intracellular)
   Genes: Gnpda2 or Gnpda1 or Gfpt1 or Gfpt2

40. alpha-D-Glucose 6-phosphate ketol-isomerase (MNXR35757_i), EC 5.3.1.9
   beta-D-fructofuranose 6-phosphate(2-) ⇌ alpha-D-glucose 6-phosphate(2-)  (intracellular)
   Genes: Gpi

41. ATP:alpha-D-glucose 6-phosphotransferase (MNXR14890_i), EC 2.7.1.1, 2.7.1.2
   H(+) + alpha-D-glucose 6-phosphate(2-) + ADP ⇌ ATP + alpha-D-glucose  (intracellular)
   Genes: Gck or Hkdc1 or Hk1 or Hk2 or Hk3 or G6pc1 or G6pc3 or Adpgk or G6pc2

42. Polyphosphate:D-glucose 6-phosphotransferase (MNXR14977_i), EC 2.7.1.63
   an oligophosphate + alpha-D-glucose ⇌ an oligophosphate + alpha-D-glucose 6-phosphate(2-)  (intracellular)
   Genes: Hkdc1 or Gck or Hk1 or Hk2 or Hk3 or G6pc1 or G6pc3 or Adpgk or G6pc2

43. ATP:D-fructose 6-phosphotransferase (MNXR35952_i), EC 2.7.1.1, 2.7.1.4
   H(+) + ADP + beta-D-fructofuranose 6-phosphate(2-) ⇌ beta-D-fructofuranose + ATP  (intracellular)
   Genes: Hkdc1 or Hk1 or Hk2 or Hk3

44. acetyl-CoA:D-glucosamine-6-phosphate N-acetyltransferase (MNXR375_i), EC 2.3.1.4
   H(+) + CoA + N-acetyl-D-glucosamine 6-phosphate ⇌ acetyl-CoA(4-) + 2-ammonio-2-deoxy-D-glucopyranose 6-phosphate(1-)  (intracellular)
   Genes: Gnpnat1

45. ATP:D-glucosamine 6-phosphotransferase (MNXR2948_i), EC 2.7.1.1, 2.7.1.59, 2.7.1.8
   H(+) + 2-ammonio-2-deoxy-D-glucopyranose 6-phosphate(1-) + ADP ⇌ ATP + 2-ammonio-2-deoxy-D-glucopyranose  (intracellular)
   Genes: Hkdc1 or Hk1 or Hk2 or Hk3